Purine and Pyrimidine Biosynthesis in an organism or community that the file does not name
Subsystem of NT5040 (franciscozorrilla/melanie_screen_GEMs), a genome-scale metabolic model of an organism or community that the file does not name. It holds 21 reactions and 19 genes.
The model file names no subsystems; reactions are grouped by the subsystem or pathway that their identifiers have in BiGG, VMH, KEGG or MetaCyc, so a group may be only a fragment of its pathway.

1. Adenylosuccinate synthase (ADSS), EC 6.3.4.4
   L-Aspartate + GTP + IMP => N6-(1,2-Dicarboxyethyl)-AMP + GDP + 2 H+ + Phosphate  (cytosol)
   Genes: NZ_DS499516_1_103

2. Adenylsuccinate lyase (ADSL1r), EC 4.3.2.2
   N6-(1,2-Dicarboxyethyl)-AMP <=> AMP + Fumarate  (cytosol)
   Genes: NZ_DS499528_1_6

3. Adenylosuccinate lyase (ADSL2r), EC 4.3.2.2
   (S)-2-[5-Amino-1-(5-phospho-D-ribosyl)imidazole-4-carboxamido]succinate <=> 5-Amino-1-(5-Phospho-D-ribosyl)imidazole-4-carboxamide + Fumarate  (cytosol)
   Genes: NZ_DS499528_1_6

4. Phosphoribosylaminoimidazolecarboxamide formyltransferase (AICART), EC 2.1.2.3
   10-Formyltetrahydrofolate + 5-Amino-1-(5-Phospho-D-ribosyl)imidazole-4-carboxamide <=> 5-Formamido-1-(5-phospho-D-ribosyl)imidazole-4-carboxamide + 5,6,7,8-Tetrahydrofolate  (cytosol)
   Genes: NZ_DS499550_1_64

5. IMP cyclohydrolase (IMPC), EC 3.5.4.10
   H2O + IMP <=> 5-Formamido-1-(5-phospho-D-ribosyl)imidazole-4-carboxamide  (cytosol)
   Genes: NZ_DS499550_1_64

6. Phosphoribosylglycinamide formyltransferase (GARFT), EC 2.1.2.2
   10-Formyltetrahydrofolate + N1-(5-Phospho-D-ribosyl)glycinamide <=> N2-Formyl-N1-(5-phospho-D-ribosyl)glycinamide + H+ + 5,6,7,8-Tetrahydrofolate  (cytosol)
   Genes: NZ_DS499550_1_62

7. Phosphoribosylformylglycinamidine synthase (PRFGS), EC 6.3.5.3
   ATP + N2-Formyl-N1-(5-phospho-D-ribosyl)glycinamide + L-Glutamine + H2O => ADP + 2-(Formamido)-N1-(5-phospho-D-ribosyl)acetamidine + L-Glutamate + H+ + Phosphate  (cytosol)
   Genes: NZ_DS499550_1_3

8. Phosphoribosylaminoimidazole synthase (PRAIS), EC 6.3.3.1
   ATP + 2-(Formamido)-N1-(5-phospho-D-ribosyl)acetamidine => ADP + 5-amino-1-(5-phospho-D-ribosyl)imidazole + 2 H+ + Phosphate  (cytosol)
   Genes: NZ_DS499550_1_61

9. Aspartate carbamoyltransferase (ASPCT), EC 2.1.3.2
   L-Aspartate + Carbamoyl phosphate => N-Carbamoyl-L-aspartate + H+ + Phosphate  (cytosol)
   Genes: NZ_DS499545_1_64

10. Dihydroorotase (DHORTS), EC 3.5.2.3
   (S)-Dihydroorotate + H2O <=> N-Carbamoyl-L-aspartate + H+  (cytosol)
   Genes: NZ_DS499532_1_11

11. CTP synthase (glutamine) (CTPS2), EC 6.3.4.2
   ATP + L-Glutamine + H2O + UTP => ADP + CTP + L-Glutamate + 2 H+ + Phosphate  (cytosol)
   Genes: NZ_DS499539_1_23

12. Dihydroorotic acid (menaquinone-8) (DHORD5)
   (S)-Dihydroorotate + Menaquinone 8 => Menaquinol 8 + Orotate  (cytosol)
   Genes: NZ_DS499532_1_17 or (NZ_DS499532_1_16 and NZ_DS499532_1_17)

13. Orotate phosphoribosyltransferase (ORPT), EC 2.4.2.10
   Orotidine 5'-phosphate + Diphosphate <=> Orotate + 5-Phospho-alpha-D-ribose 1-diphosphate  (cytosol)
   Genes: NZ_DS499516_1_55

14. Glutamine phosphoribosyldiphosphate amidotransferase (GLUPRT), EC 2.4.2.14
   L-Glutamine + H2O + 5-Phospho-alpha-D-ribose 1-diphosphate => L-Glutamate + Diphosphate + 5-Phospho-beta-D-ribosylamine  (cytosol)
   Genes: NZ_DS499550_1_60

15. Phosphoribosylglycinamide synthase (PRAGSr), EC 6.3.4.13
   ATP + Glycine + 5-Phospho-beta-D-ribosylamine <=> ADP + N1-(5-Phospho-D-ribosyl)glycinamide + H+ + Phosphate  (cytosol)
   Genes: NZ_DS499550_1_68

16. Dihydoorotic acid dehydrogenase  irreversible (DHORDi), EC 1.3.99.11
   (S)-Dihydroorotate + O2 => Hydrogen peroxide + Orotate  (cytosol)
   Genes: NZ_DS499532_1_16 and NZ_DS499532_1_17

17. IMP dehydrogenase (IMPD), EC 1.1.1.205
   H2O + IMP + NAD+ => H+ + NADH + Xanthosine 5'-phosphate  (cytosol)
   Genes: NZ_DS499543_1_52

18. GMP synthase (GMPS2), EC 6.3.5.2
   ATP + L-Glutamine + H2O + Xanthosine 5'-phosphate => AMP + L-Glutamate + GMP + 2 H+ + Diphosphate  (cytosol)
   Genes: NZ_DS499551_1_70

19. Guanylate kinase  GMPdATP (GK2), EC 2.7.4.8
   DATP + GMP <=> DADP + GDP  (cytosol)
   Genes: NZ_DS499547_1_89

20. Orotidine-5'-phosphate decarboxylase (OMPDC), EC 4.1.1.23
   H+ + Orotidine 5'-phosphate => CO2 + UMP  (cytosol)
   Genes: NZ_DS499532_1_12

21. Phosphoribosylaminoimidazolesuccinocarboxamide synthase (PRASCSi), EC 6.3.2.6
   5-amino-1-(5-phospho-D-ribosyl)imidazole-4-carboxylate + L-Aspartate + ATP => (S)-2-[5-Amino-1-(5-phospho-D-ribosyl)imidazole-4-carboxamido]succinate + ADP + H+ + Phosphate  (cytosol)
   Genes: NZ_DS499550_1_58

Genes: NZ_DS499528_1_6, NZ_DS499516_1_103, NZ_DS499550_1_64, NZ_DS499545_1_64, NZ_DS499539_1_23, NZ_DS499532_1_17, NZ_DS499532_1_16, NZ_DS499532_1_11, NZ_DS499550_1_62, NZ_DS499547_1_89, NZ_DS499550_1_60, NZ_DS499551_1_70, NZ_DS499543_1_52, NZ_DS499532_1_12, NZ_DS499516_1_55, NZ_DS499550_1_68, NZ_DS499550_1_61, NZ_DS499550_1_58, NZ_DS499550_1_3